One subsystem of AGORA 1.03 Microbacterium paraoxydans 77MFTsu3.2, a genome-scale metabolic model of Microbacterium paraoxydans 77MFTsu3.2: 17 reactions and 22 genes.

1. aspartate kinase, irreversible
   L-aspartate(1-) + ATP → 4-Phospho-L-aspartate + ADP  (cytosol)
   Genes: 1151126.3.peg.1578

2. aspartate-semialdehyde dehydrogenase, EC 1.2.1.11
   L-Aspartate 4-semialdehyde + Nicotinamide adenine dinucleotide phosphate + hydrogenphosphate ⇌ 4-Phospho-L-aspartate + proton + Nicotinamide adenine dinucleotide phosphate - reduced  (cytosol)
   Genes: 1151126.3.peg.1581

3. choline dehydrogenase, EC 1.1.1, 1.1.1.1
   Choline + Nicotinamide adenine dinucleotide → betaine aldehyde + proton + Nicotinamide adenine dinucleotide - reduced  (cytosol)
   Genes: g.29982.CDS.1448 or g.29982.CDS.2204 or g.29982.CDS.2705

4. homoserine dehydrogenase (NADH)
   L-homoserine + Nicotinamide adenine dinucleotide ⇌ L-Aspartate 4-semialdehyde + proton + Nicotinamide adenine dinucleotide - reduced  (cytosol)
   Genes: 1151126.3.peg.3213

5. homoserine dehydrogenase (NADPH), EC 1.1.1.3
   L-homoserine + Nicotinamide adenine dinucleotide phosphate ⇌ L-Aspartate 4-semialdehyde + proton + Nicotinamide adenine dinucleotide phosphate - reduced  (cytosol)
   Genes: 1151126.3.peg.3213

6. homoserine kinase, EC 2.7.1.39
   ATP + L-homoserine → ADP + proton + O-phosphonato-L-homoserine(2-)  (cytosol)
   Genes: 1151126.3.peg.3211

7. Threonine Synthase, EC 4.2.3.1
   Water + O-phosphonato-L-homoserine(2-) → hydrogenphosphate + L-threonine  (cytosol)
   Genes: 1151126.3.peg.3212

8. Threonine Aldolase
   L-threonine ⇌ acetaldehyde + Glycine  (cytosol)
   Genes: 1151126.3.peg.140

9. glycine-cleavage complex, EC 1.4.4.2
   Glycine + proton + Lipoylprotein → S-Aminomethyldihydrolipoylprotein + carbon dioxide  (cytosol)
   Genes: g.29982.CDS.2385

10. glycine cleavage complex, EC 2.1.2.10
   S-Aminomethyldihydrolipoylprotein + 5,6,7,8-Tetrahydrofolate → Dihydrolipolprotein + 5,10-Methylenetetrahydrofolate + Ammonium  (cytosol)
   Genes: (g.29982.CDS.2691 and g.29982.CDS.2364) or g.29982.CDS.3194

11. glycine-cleavage complex, EC 1.8.1.4
   Dihydrolipolprotein + Nicotinamide adenine dinucleotide → proton + Lipoylprotein + Nicotinamide adenine dinucleotide - reduced  (cytosol)
   Genes: (g.29982.CDS.3247 or g.29982.CDS.45) or (g.29982.CDS.2364 and g.29982.CDS.2385) or (g.29982.CDS.2364 and unknown genes

12. Glycine Hydroxymethyltransferase, Reversible, EC 2.1.2.1
   L-serine + 5,6,7,8-Tetrahydrofolate ⇌ Glycine + Water + 5,10-Methylenetetrahydrofolate  (cytosol)
   Genes: 1151126.3.peg.3417

13. L-Threonine Deaminase, EC 4.3.1.19
   L-threonine → 2-Oxobutanoate + Ammonium  (cytosol)
   Genes: 1151126.3.peg.2908

14. 3-Phospho-D-glycerateNAD+ 2-oxidoreductase
   3-Phospho-D-glycerate + Nicotinamide adenine dinucleotide ⇌ 3-phosphonatooxypyruvate(3-) + proton + Nicotinamide adenine dinucleotide - reduced  (cytosol)
   Genes: 1151126.3.peg.2459 or 1151126.3.peg.2665

15. Phosphoserine Transaminase, EC 2.6.1.52
   3-phosphonatooxypyruvate(3-) + L-glutamate(1-) → 2-Oxoglutarate + O-Phospho-L-serine  (cytosol)
   Genes: 1151126.3.peg.3142

16. Phosphoserine Phosphatase (L-Serine), EC 3.1.3.3
   Water + O-Phospho-L-serine → hydrogenphosphate + L-serine  (cytosol)
   Genes: 1151126.3.peg.1062

17. L-Serine hydro-lyase (adding homocysteine)
   Hydrogen sulfide + L-serine → L-cysteine + Water  (cytosol)
   Genes: g.29982.CDS.288

Subsystem: Glycine, serine, alanine, and threonine metabolism